Lactobacillus sp. HMSC072E07 (Tjmoutinho/Lactobacillus): Starch and sucrose metabolism
Organism: Lactobacillus sp. HMSC072E07
13 reactions and 15 genes.
The model file names no subsystems; reactions are grouped by the subsystem or pathway that their identifiers have in BiGG, VMH, KEGG or MetaCyc, so a group may be only a fragment of its pathway.

reaction | equation | compartment | EC | gene rule | PMID
ATP:alpha-D-glucose-1-phosphate adenylyltransferase | ATP + Glucose-1-phosphate <=> PPi + ADPglucose | cytosol | 2.7.7.27 | 1715100_._3_._peg_._108 and 1715100_._3_._peg_._109 | -
alpha,alpha-Trehalose:orthophosphate beta-D-glucosyltransferase | Phosphate + TRHL <=> D-Glucose + beta-D-Glucose 1-phosphate | cytosol | 2.4.1.64 | 1715100_._3_._peg_._2342 | -
Maltose:phosphate 1-beta-D-glucosyltransferase | Phosphate + Maltose <=> D-Glucose + beta-D-Glucose 1-phosphate | cytosol | 2.4.1.8 | 1715100_._3_._peg_._2342 | -
alpha,alpha-Trehalose-6-phosphate phosphoglucohydrolase | H2O + Trehalose 6-phosphate <=> D-Glucose + D-glucose-6-phosphate | cytosol | 3.2.1.122, 3.2.1.93 | 1715100_._3_._peg_._1732 | -
Maltodextrin glucosidase (maltotriose) | H2O + Amylotriose <=> D-Glucose + Maltose | cytosol | 2.4.1.8, 3.2.1.20 | 1715100_._3_._peg_._505 or 1715100_._3_._peg_._968 | -
Dextrin 6-alpha-D-glucanohydrolase | H2O + Starch <=> D-Glucose + Amylose | cytosol | 3.2.1.33 | 1715100_._3_._peg_._955 | -
alpha,alpha-Trehalose glucohydrolase | H2O + TRHL <=> 2 D-Glucose | cytosol | 3.2.1.28 | 1715100_._3_._peg_._322 | -
maltose glucohydrolase | H2O + Maltose => 2 D-Glucose | cytosol | 3.2.1.20 | (1715100_._3_._peg_._505 or 1715100_._3_._peg_._968) or (1715100_._3_._peg_._359 or 1715100_._3_._peg_._986) | -
beta-D-Glucose 1-phosphate 1,6-phosphomutase | beta-D-Glucose 1-phosphate <=> beta-D-Glucose 6-phosphate | cytosol | 5.4.2.6 | 1715100_._3_._peg_._2343 or 1715100_._3_._peg_._2343 | -
cellobiose glucohydrolase | H2O + CELB => 2 beta-D-Glucose | cytosol | 3.2.1.21 | 1715100_._3_._peg_._1298 or 1715100_._3_._peg_._1780 | -
3-phospho-D-glyceroyl-phosphate:alpha-D-glucose-1-phosphate 6-phosphotransferase | H+ + Glucose-1-phosphate + 1,3-Bisphospho-D-glycerate <=> 3-Phosphoglycerate + alpha-D-glucose-1,6-biphosphate | cytosol | 2.7.1.106 | 1715100_._3_._peg_._2038 | -
Maltose-6'-phosphate 6-phosphoglucohydrolase | H2O + maltose-6-phosphate => D-Glucose + D-glucose-6-phosphate | cytosol | 3.2.1.122 | 1715100_._3_._peg_._514 | -
cellobiose glucohydrolase | H2O + CELB => 2 D-Glucose | cytosol | 3.2.1.21, 3.2.1.74 | 1715100_._3_._peg_._1298 or 1715100_._3_._peg_._1780 | -

Genes: 1715100_._3_._peg_._505, 1715100_._3_._peg_._968, 1715100_._3_._peg_._359, 1715100_._3_._peg_._986, 1715100_._3_._peg_._108, 1715100_._3_._peg_._109, 1715100_._3_._peg_._2342, 1715100_._3_._peg_._1298, 1715100_._3_._peg_._1780, 1715100_._3_._peg_._2038, 1715100_._3_._peg_._2343, 1715100_._3_._peg_._1732, 1715100_._3_._peg_._514, 1715100_._3_._peg_._955, 1715100_._3_._peg_._322